Cardiolipin Biosynthesis CL(10:0/12:0/20:1(11Z)/26:1(11Z)) (SMP0003123, PW003921)

Organism: Saccharomyces cerevisiae
Category: Metabolite Pathway / Metabolic

Summary
The biosynthesis of cardiolipin (CL) begins in the endoplasmic reticulum. Glycerone phosphate interacts with an NADPH resulting in the release of NADP and glycerol 3-phosphate. Glycerol 3-phosphate reacts with glycerol-3-phosphate O-acyltransferase resulting in the release of 1-acyl-sn-glycerol 3-phosphate (lysophosphatidic acid or LysoPA). The resulting compound reacts with an acyl-CoA via lysophosphatidate acyltransferase, resulting in the release of a phosphatidic acid (PA or 1,2-diacyl-sn-glycerol 3-phosphate). Phosphatidic acid is transported to the mitochondrial outer membrane. Once in, it gets transported into the mitochondrial inner membrane. The phosphatidic acid reacts with cytidine triphosphate through a phosphatidate cytidyltransferase resulting in the release of a CDP-diacylglycerol (CDP-DG). The resulting compound reacts with a glycerol 3-phosphate through a CDP-diacylglycerol-glycerol-3-phosphate 3-phosphatidyltransferase resulting in the release of cytidine monophosphate and phosphatidylglycerophosphate (PGP). PGP reacts with phosphatidylglycerophosphatase GEP4 resulting in the release of phosphatidylglycerol (PG). PG reacts with a CDP-DG through a cardiolipin synthase resulting in the release of CL and cytidine monophosphate. Cardiolipin remodelling begins with the removal of an acyl chain to form 1-monolysocardiolipin (1-MLCL) via the lipase Cld1p. This is followed by the enzyme Taz1p transferring an acyl chain from a phospholipid (e.g. phosphatidylcholine) to reform cardiolipin.

Steps
1. Hydrogen Ion + Glycerone phosphate + NADPH => NADP + Glycerol 3-phosphate
2. (2E)-Hexadecenoyl-CoA + Glycerol 3-phosphate => Coenzyme A + 1-palmitoylglycerol 3-phosphate; catalyst: Glycerol-3-phosphate O-acyltransferase (GPT2, SCT1)
3. Palmityl-CoA + 1-palmitoylglycerol 3-phosphate => Coenzyme A + PA(10:0/12:0); catalyst: oleoyl-CoA: lysophosphatidate acyltransferase (LOA1, ALE1, TGL4, SLC1, TGL5)
4. Transport: PA(10:0/12:0) [Endoplasmic Reticulum] => PA(10:0/12:0) [Mitochondrial Outer Membrane]; transporter: ERMES COMPLEX (MMM1, MDM12, MDM10, MDM34)
5. Transport: PA(10:0/12:0) [Mitochondrial Outer Membrane] => PA(10:0/12:0) [Inner Membrane]; transporter: Ups1/Mdm35p heterodimer (UPS1, MDM35)
6. PA(10:0/12:0) + Cytidine triphosphate + Hydrogen Ion => CDP-DG(10:0/12:0) + Pyrophosphate; catalyst: Phosphatidate cytidylyltransferase (CDS1, TAM41); EC 2.7.7.41
7. CDP-DG(10:0/12:0) + Glycerol 3-phosphate => Cytidine monophosphate + PGP(16:0/16:0) + Hydrogen Ion; catalyst: CDP-diacylglycerol--glycerol-3-phosphate 3-phosphatidyltransferase (PGS1); EC 2.7.8.5
8. Water + PGP(16:0/16:0) => PG(16:0/16:0) + Phosphate; catalyst: Phosphatidylglycerophosphatase GEP4, mitochondrial (GEP4); EC 3.1.3.27
9. PG(16:0/16:0) + CDP-DG(20:1(11Z)/26:1(11Z)) => Cytidine monophosphate + Hydrogen Ion + CL(10:0/12:0/20:1(11Z)/26:1(11Z)); catalyst: Cardiolipin synthase (CMP-forming) (CRD1); EC 2.7.8.41
10. CL(10:0/12:0/20:1(11Z)/26:1(11Z)) => CL(10:0/12:0/20:1(11Z)/26:1(11Z)) (the change is not specified)
11. CL(10:0/12:0/20:1(11Z)/26:1(11Z)) => 1-MLCL(0:0/16:0/16:0/16:0); catalyst: lipase Cldp1 (CENPK1137D_3078)
12. 1-MLCL(0:0/16:0/16:0/16:0) => 2-MLCL(10:0/12:0/20:1(11Z)/0:0)
13. 2-MLCL(10:0/12:0/20:1(11Z)/0:0) => 2-MLCL(10:0/12:0/20:1(11Z)/0:0) (the change is not specified)
14. 2-MLCL(10:0/12:0/20:1(11Z)/0:0) => CL(10:0/12:0/20:1(11Z)/26:1(11Z)); catalyst: transacylase Taz1p (CENPK1137D_1833)

Proteins
Glycerol-3-phosphate O-acyltransferase 2 (GPT2, P36148); Glycerol-3-phosphate O-acyltransferase 1 (SCT1, P32784); acyl-CoA:lyso-phospholipid acyltransferase (ALE1, Q08548); Probable 1-acyl-sn-glycerol-3-phosphate acyltransferase (SLC1, P33333); Lipase 4 (TGL4, P36165); Lysophosphatidic acid:oleoyl-CoA acyltransferase 1 (LOA1, Q06508); Lipase 5 (TGL5, Q12043); CDP-diacylglycerol--glycerol-3-phosphate 3-phosphatidyltransferase (PGS1, P25578); Phosphatidate cytidylyltransferase, mitochondrial (TAM41, P53230); Phosphatidylglycerophosphatase GEP4, mitochondrial (GEP4, P38812); Protein UPS1, mitochondrial (UPS1, Q05776); Mitochondrial distribution and morphology protein 34 (MDM34, P53083); Phosphatidate cytidylyltransferase (CDS1, P38221); Mitochondrial distribution and morphology protein 35 (MDM35, O60200); Maintenance of mitochondrial morphology protein 1 (MMM1, P41800); Mitochondrial distribution and morphology protein 10 (MDM10, P18409); Mitochondrial distribution and morphology protein 12 (MDM12, Q92328); Cardiolipin synthase (CMP-forming) (CRD1, Q07560); lipase Cldp1 (CENPK1137D_3078, N1P9W4); transacylase Taz1p (CENPK1137D_1833, N1NWI7)

Metabolites
(2E)-Hexadecenoyl-CoA; 1-MLCL(0:0/16:0/16:0/16:0); 1-palmitoylglycerol 3-phosphate; 2-MLCL(10:0/12:0/20:1(11Z)/0:0); CDP-DG(10:0/12:0); CDP-DG(20:1(11Z)/26:1(11Z)); CL(10:0/12:0/20:1(11Z)/26:1(11Z)); Coenzyme A; Cytidine monophosphate; Cytidine triphosphate; Glycerol 3-phosphate; Glycerone phosphate; Hydrogen Ion; NADP; NADPH; PA(10:0/12:0); PG(16:0/16:0); PGP(16:0/16:0); Palmityl-CoA; Phosphate; Pyrophosphate; Water

References
PMID 8196651, PMID 7961476, PMID 15210723, PMID 7476212, PMID 8789261, PMID 9169874, PMID 11544256, PMID 8196765, PMID 24374639, PMID 7608137, PMID 1332308, PMID 8972579, PMID 8203164